Path2Models BMID000000141459: Naphthalene degradation
Organism: Escherichia coli O111:H- (strain 11128 / EHEC)
2 reactions and 4 genes.
The model assigns no subsystems; reactions are grouped by the KEGG pathway of their KEGG reaction, so a group may be only a fragment of its pathway. Arrows are two-way because the pipeline did not curate directions.

1. 1-hydroxymethylnaphthalene:NAD+ oxidoreductase, EC 1.1.1.1
   H(+) + NADH(2-) + 1-naphthaldehyde <-> (1-naphthyl)methanol + NAD(+)  (intracellular)
   Genes: ECO111_0392 or ECO111_1568 or ECO111_1868 or ECO111_4409

2. (2-naphthyl)methanol:NAD+ oxidoreductase, EC 1.1.1.1, 1.1.1.90
   H(+) + NADH(2-) + 2-naphthaldehyde <-> (2-naphthyl)methanol + NAD(+)  (intracellular)
   Genes: ECO111_0392 or ECO111_1568 or ECO111_1868 or ECO111_4409

Genes: ECO111_0392, ECO111_1568, ECO111_1868, ECO111_4409